Biosynthesis of ansamycins in Listeria monocytogenes serotype 4a (strain L99)
Subsystem of Path2Models BMID000000142787, a genome-scale metabolic model of Listeria monocytogenes serotype 4a (strain L99). It holds 1 reaction and 3 genes.
The model assigns no subsystems; reactions are grouped by the KEGG pathway of their KEGG reaction, so a group may be only a fragment of its pathway. Arrows are two-way because the pipeline did not curate directions.

reaction | equation | compartment | EC | gene rule | PMID
MNXR60191_i: sedoheptulose-7-phosphate:D-glyceraldehyde-3-phosphate glycolaldehydetransferase | sedoheptulose 7-phosphate(2-) + 1-deoxy-1-imino-D-erythrose 4-phosphate ⇌ 3-amino-3-deoxy-D-fructose 6-phosphate + D-ribose 5-phosphate | intracellular | 2.2.1.-, 2.2.1.1 | lmo4a_0359 or lmo4a_1361 or lmo4a_2724 | -

Genes: lmo4a_0359, lmo4a_1361, lmo4a_2724